# Cardiolipin Biosynthesis CL(14:0/20:5(5Z,8Z,11Z,14Z,17Z)/16:0/22:6(4Z,7Z,10Z,13Z,16Z,19Z)) (SMP0202271)

Organism: Homo sapiens
Category: Metabolic

## Description
Cardiolipin (CL) is an important component of the inner mitochondrial membrane where it constitutes about 20% of the total lipid composition. It is essential for the optimal function of numerous enzymes that are involved in mitochondrial energy metabolism (Wikipedia). Cardiolipin biosynthesis occurs mainly in the mitochondria, but there also exists an alternative synthesis route for CDP-diacylglycerol that takes place in the endoplasmic reticulum. This second route may supplement this pathway. All membrane-localized enzymes are coloured dark green in the image. First, dihydroxyacetone phosphate (or glycerone phosphate) from glycolysis is used by the cytosolic enzyme glycerol-3-phosphate dehydrogenase [NAD(+)] to synthesize sn-glycerol 3-phosphate. Second, the mitochondrial outer membrane enzyme glycerol-3-phosphate acyltransferase esterifies an acyl-group to the sn-1 position of sn-glycerol 3-phosphate to form 1-acyl-sn-glycerol 3-phosphate (lysophosphatidic acid or LPA). Third, the enzyme 1-acyl-sn-glycerol-3-phosphate acyltransferase converts LPA into phosphatidic acid (PA or 1,2-diacyl-sn-glycerol 3-phosphate) by esterifying an acyl-group to the sn-2 position of the glycerol backbone. PA is then transferred to the inner mitochondrial membrane to continue cardiolipin synthesis. Fourth, magnesium-dependent phosphatidate cytidylyltransferase catalyzes the conversion of PA into CDP-diacylglycerol. Fifth, CDP-diacylglycerol--glycerol-3-phosphate 3-phosphatidyltransferase synthesizes phosphatidylglycerophosphate (PGP). Sixth, phosphatidylglycerophosphatase and protein-tyrosine phosphatase dephosphorylates PGP to form phosphatidylglycerol (PG). Last, cardiolipin synthase catalyzes the synthesis of cardiolipin by transferring a phosphatidyl group from a second CDP-diacylglycerol to PG. It requires a divalent metal cation cofactor.

## Reactions among these elements
1. Dihydroxyacetone phosphate + NADH => Glycerol 3-phosphate + NAD; catalysed by Glycerol-3-phosphate dehydrogenase [NAD(+)], cytoplasmic (GPD1)
2. CDP-DG(14:0/20:5(5Z,8Z,11Z,14Z,17Z)) + Glycerol 3-phosphate => PGP(14:0/20:5(5Z,8Z,11Z,14Z,17Z)) + Cytidine monophosphate; catalysed by CDP-diacylglycerol--glycerol-3-phosphate 3-phosphatidyltransferase, mitochondrial
3. Tetradecanoyl-CoA  + Glycerol 3-phosphate => Coenzyme A + LysoPA(14:0/0:0); catalysed by Glycerol-3-phosphate acyltransferase (GPAM), glycerol-3-phosphate acyltransferase
4. LysoPA(14:0/0:0) + Eicosapentaenoyl-CoA => Coenzyme A + PA(14:0/20:5(5Z,8Z,11Z,14Z,17Z)); catalysed by 1-Acyl-sn-glycerol-3-phosphate acyltransferase epsilon

## Proteins
Glycerol-3-phosphate dehydrogenase [NAD(+)], cytoplasmic (GPD1, P21695); 1-Acyl-sn-glycerol-3-phosphate acyltransferase epsilon (AGPAT5, Q9NUQ2); Phosphatidate cytidylyltransferase 2 (CDS2, O95674); CDP-diacylglycerol--glycerol-3-phosphate 3-phosphatidyltransferase, mitochondrial (PGS1, Q32NB8); Phosphatidylglycerophosphatase and protein-tyrosine phosphatase 1 (PTPMT1, Q8WUK0); Cardiolipin synthase (CRLS1, Q9UJA2); Glycerol-3-phosphate acyltransferase

## Genes in the diagram
GPAM

## Metabolites
CDP-DG(14:0/20:5(5Z,8Z,11Z,14Z,17Z)); CDP-DG(16:0/22:6(4Z,7Z,10Z,13Z,16Z,19Z)); Coenzyme A; Cytidine monophosphate; Cytidine triphosphate; Dihydroxyacetone phosphate; Eicosapentaenoyl-CoA; Glycerol 3-phosphate; Hydrogen Ion; LysoPA(14:0/0:0); NAD; NADH; PA(14:0/20:5(5Z,8Z,11Z,14Z,17Z)); PG(16:0/16:0); PGP(14:0/20:5(5Z,8Z,11Z,14Z,17Z)); Phosphate; Pyrophosphate; Tetradecanoyl-CoA ; Water

## References
PMID 16678169, PMID 21173190, PMID 22409430, PMID 16460752, PMID 24549054, PMID 7772607, PMID 14702039, PMID 17974005